Fatty acid oxidation in Eubacterium rectale ERR1022399
Subsystem of AGORA2 Eubacterium rectale ERR1022399, a genome-scale metabolic model of Eubacterium rectale ERR1022399, version 2.01. It holds 9 reactions and 6 genes.

reaction | equation | compartment | EC | gene rule | PMID
acetyl-CoA C-acyltransferase (butanoyl-CoA) (r) | Acetyl-CoA + Butanoyl-CoA <-> 3-Oxohexanoyl-CoA + CoA | cytosol | 2.3.1.16 | ERR1022399.contigs.RAST.CDS.725 or ERR1022399.contigs.RAST.CDS.725 | -
acetyl-CoA C-acyltransferase (hexanoyl-CoA) (r) | Acetyl-CoA + Hexanoyl-CoA (n-C6:0CoA) <-> 3-Oxooctanoyl-CoA + CoA | cytosol | 2.3.1.16 | ERR1022399.contigs.RAST.CDS.725 | -
acetyl-CoA C-acyltransferase (octanoyl-CoA) (r) | Acetyl-CoA + Octanoyl-CoA (n-C8:0CoA) <-> 3-Oxodecanoyl-CoA + CoA | cytosol | 2.3.1.16 | ERR1022399.contigs.RAST.CDS.725 | -
acetyl-CoA C-acyltransferase (decanoyl-CoA) (r) | Acetyl-CoA + Decanoyl-CoA (n-C10:0CoA) <-> 3-Oxododecanoyl-CoA + CoA | cytosol | 2.3.1.16 | ERR1022399.contigs.RAST.CDS.725 | -
acetyl-CoA C-acyltransferase (dodecanoyl-CoA) (r) | Acetyl-CoA + Dodecanoyl-CoA (n-C12:0CoA) <-> 3-Oxotetradecanoyl-CoA + CoA | cytosol | 2.3.1.16 | ERR1022399.contigs.RAST.CDS.725 | -
acetyl-CoA C-acyltransferase (tetradecanoyl-CoA) (r) | Acetyl-CoA + Tetradecanoyl-CoA (n-C14:0CoA) <-> 3-oxopalmitoyl-CoA(4-) + CoA | cytosol | 2.3.1.16 | ERR1022399.contigs.RAST.CDS.725 | -
Acetyl Coenzyme A Carboxylase | Acetyl-CoA + ATP + Bicarbonate -> ADP + H+ + Malonyl-CoA + phosphate | cytosol | 6.4.1.2 | ERR1022399.contigs.RAST.CDS.2599 | -
Malonyl Coenzyme A-Acp Transacylase | acyl carrier protein + Malonyl-CoA <-> CoA + Malonyl-[acyl-carrier protein] | cytosol | 2.3.1.85 | ERR1022399.contigs.RAST.CDS.2384 or ERR1022399.contigs.RAST.CDS.2904 | -
Acetyl Coenzyme A Acp Transacylase | acyl carrier protein + Acetyl-CoA <-> Acetyl-ACP + CoA | cytosol | 2.3.1.38 | ERR1022399.contigs.RAST.CDS.2386 and ERR1022399.contigs.RAST.CDS.2389 | -